A KEGG organism pathway
Organism: Aggregatibacter aphrophilus NJ8700 (Prokaryotes > Bacteria > other Gammaproteobacteria > Aggregatibacter)
Derived from the reference map by orthology, which does not show that the pathway is active here.

Reaction sequence 1:
Step 1: Malonyl-[acyl-carrier protein] => Malonyl-[acp] methyl ester. S-Adenosyl-L-methionine + Malonyl-[acyl-carrier protein] <=> S-Adenosyl-L-homocysteine + Malonyl-[acp] methyl ester (R09543, EC 2.1.1.197). Catalysed by malonyl-CoA O-methyltransferase: NT05HA_1511, NT05HA_1515.
Step 2: Malonyl-[acp] methyl ester => 3-Ketoglutaryl-[acp] methyl ester. Malonyl-[acp] methyl ester + Malonyl-[acyl-carrier protein] <=> 3-Ketoglutaryl-[acp] methyl ester + CO2 + Acyl-carrier protein (R10115, EC 2.3.1.179, 2.3.1.41). Catalysed by 3-oxoacyl-[acyl-carrier-protein] synthase I: NT05HA_1266, NT05HA_1715, NT05HA_1743; 3-oxoacyl-[acyl-carrier-protein] synthase II: NT05HA_1718.
Step 3: 3-Ketoglutaryl-[acp] methyl ester => 3-Hydroxyglutaryl-[acp] methyl ester. 3-Ketoglutaryl-[acp] methyl ester + NADPH + H+ <=> 3-Hydroxyglutaryl-[acp] methyl ester + NADP+ (R10116, EC 1.1.1.100). Catalysed by 3-oxoacyl-[acyl-carrier protein] reductase: NT05HA_1504, NT05HA_1717.
Step 4: 3-Hydroxyglutaryl-[acp] methyl ester => Enoylglutaryl-[acp] methyl ester. 3-Hydroxyglutaryl-[acp] methyl ester <=> Enoylglutaryl-[acp] methyl ester + H2O (R10117, EC 4.2.1.59). Catalysed by 3-hydroxyacyl-[acyl-carrier-protein] dehydratase: NT05HA_1550.
Step 5: Enoylglutaryl-[acp] methyl ester => Glutaryl-[acp] methyl ester. Enoylglutaryl-[acp] methyl ester + NADPH + H+ <=> Glutaryl-[acp] methyl ester + NADP+ (R10118, EC 1.3.1.10). Catalysed by enoyl-[acyl-carrier protein] reductase I: NT05HA_0379.
Step 6: Glutaryl-[acp] methyl ester => 3-Ketopimeloyl-[acp] methyl ester. Glutaryl-[acp] methyl ester + Malonyl-[acyl-carrier protein] <=> 3-Ketopimeloyl-[acp] methyl ester + CO2 + Acyl-carrier protein (R10119, EC 2.3.1.179, 2.3.1.41). Catalysed by 3-oxoacyl-[acyl-carrier-protein] synthase I: NT05HA_1266, NT05HA_1715, NT05HA_1743; 3-oxoacyl-[acyl-carrier-protein] synthase II: NT05HA_1718.
Step 7: 3-Ketopimeloyl-[acp] methyl ester => 3-Hydroxypimeloyl-[acp] methyl ester. 3-Ketopimeloyl-[acp] methyl ester + NADPH + H+ <=> 3-Hydroxypimeloyl-[acp] methyl ester + NADP+ (R10120, EC 1.1.1.100). Catalysed by 3-oxoacyl-[acyl-carrier protein] reductase: NT05HA_1504, NT05HA_1717.
Step 8: 3-Hydroxypimeloyl-[acp] methyl ester => Enoylpimeloyl-[acp] methyl ester. 3-Hydroxypimeloyl-[acp] methyl ester <=> Enoylpimeloyl-[acp] methyl ester + H2O (R10121, EC 4.2.1.59). Catalysed by 3-hydroxyacyl-[acyl-carrier-protein] dehydratase: NT05HA_1550.
Step 9: Enoylpimeloyl-[acp] methyl ester => Pimeloyl-[acyl-carrier protein] methyl ester. Enoylpimeloyl-[acp] methyl ester + NADPH + H+ <=> Pimeloyl-[acyl-carrier protein] methyl ester + NADP+ (R10122, EC 1.3.1.10). Catalysed by enoyl-[acyl-carrier protein] reductase I: NT05HA_0379.
Step 10: Pimeloyl-[acyl-carrier protein] methyl ester => Pimeloyl-[acyl-carrier protein]. Pimeloyl-[acyl-carrier protein] methyl ester + H2O <=> Pimeloyl-[acyl-carrier protein] + Methanol (R09725, EC 3.1.1.85). Catalysed by pimeloyl-[acyl-carrier protein] methyl ester esterase: NT05HA_1512.

Reaction sequence 2:
Step 1: Pimeloyl-[acyl-carrier protein] => 8-Amino-7-oxononanoate. Pimeloyl-[acyl-carrier protein] + L-Alanine <=> 8-Amino-7-oxononanoate + Acyl-carrier protein + CO2 (R10124, EC 2.3.1.47). Catalysed by 8-amino-7-oxononanoate synthase: NT05HA_1513.
Step 2: New starting compound: Pimeloyl-CoA => 8-Amino-7-oxononanoate. Pimeloyl-CoA + L-Alanine <=> 8-Amino-7-oxononanoate + CoA + CO2 (R03210, EC 2.3.1.47). Catalysed by 8-amino-7-oxononanoate synthase: NT05HA_1513.
Step 3: 8-Amino-7-oxononanoate => 7,8-Diaminononanoate. S-Adenosyl-L-methionine + 8-Amino-7-oxononanoate <=> S-Adenosyl-4-methylthio-2-oxobutanoate + 7,8-Diaminononanoate (R03231, EC 2.6.1.62). Catalysed by adenosylmethionine---8-amino-7-oxononanoate aminotransferase: NT05HA_1514.
Step 4: 7,8-Diaminononanoate => Dethiobiotin. ATP + 7,8-Diaminononanoate + CO2 <=> ADP + Orthophosphate + Dethiobiotin (R03182, EC 6.3.3.3). Catalysed by dethiobiotin synthetase: NT05HA_0839, NT05HA_1510.
Step 5: Dethiobiotin => Biotin. Dethiobiotin + Sulfur donor + 2 S-Adenosyl-L-methionine + 2 e- + 2 H+ <=> Biotin + 2 L-Methionine + 2 5'-Deoxyadenosine (R01078, EC 2.8.1.6). Catalysed by biotin synthase: NT05HA_0536.

Further reactions:
  8-Amino-7-(carboxyamino)nonanoate => Dethiobiotin. 8-Amino-7-(carboxyamino)nonanoate + ATP <=> Dethiobiotin + ADP + Orthophosphate (R12934, EC 6.3.3.3). Catalysed by dethiobiotin synthetase: NT05HA_0839, NT05HA_1510.
  Biotin => Biotinyl-5'-AMP. ATP + Biotin <=> Diphosphate + Biotinyl-5'-AMP (R01074, EC 6.3.4.15). Catalysed by BirA family transcriptional regulator, biotin operon repressor / biotin---[acetyl-CoA-carboxylase] ligase: NT05HA_0530.
  Biotinyl-5'-AMP => Holo-[carboxylase]. Biotinyl-5'-AMP + Apo-[carboxylase] <=> AMP + Holo-[carboxylase] (R05145, EC 6.3.4.15). Catalysed by BirA family transcriptional regulator, biotin operon repressor / biotin---[acetyl-CoA-carboxylase] ligase: NT05HA_0530.

The pathway described above: Biotin metabolism - Aggregatibacter aphrophilus NJ8700
KEGG pathway aap00780
Class: Metabolism > Metabolism of cofactors and vitamins

Modules complete in this genome:
  Biotin biosynthesis, pimeloyl-ACP/CoA => biotin (M00123)
  Pimeloyl-ACP biosynthesis, BioC-BioH pathway, malonyl-ACP => pimeloyl-ACP (M00572)
